Fatty acid synthesis in Escherichia coli KTE94
Subsystem of AGORA2 Escherichia coli KTE94, a genome-scale metabolic model of Escherichia coli KTE94, version 2.01. It holds 133 reactions and 15 genes.

- 10-methyl-trans-undec-2-enoyl-ACP + H+ + NADH => 10-methyl-undecanoyl-ACP + NAD+ in the cytosol. 10-methyl-trans-undec-2-enoyl-ACPNAD+ oxidoreductase (A-specific) (EC 1.3.1.9), encoded by WGW_RS16580.
- 10-methyl-undecanoyl-ACP + H+ + Malonyl-[acyl-carrier protein] => 12-methyl-3-oxo-tridecanoyl-ACP + acyl carrier protein + CO2 in the cytosol. 10-methyl-undecanoyl-ACPmalonyl-[acyl-carrier-protein] C-acyltransferase (decarboxylating) (EC 2.3.1.41), encoded by WGW_RS17725 and WGW_RS17745.
- 12-methyl-3-oxo-tridecanoyl-ACP + H+ + NADPH <=> 12-methyl-3-hydroxy-tridecanoyl-ACP + NADP+ in the cytosol. 12-methyl-3-oxo-tridecanoyl-ACPNADP+ oxidoreductase (EC 1.1.1.100), encoded by WGW_RS13550 or WGW_RS17735 or WGW_RS01490.
- acyl carrier protein + CO2 + H2O + Myristoyl-ACP (n-C14:0ACP) + 2 NADP+ => Dodecanoyl-ACP (n-C12:0ACP) + 3 H+ + Malonyl-[acyl-carrier protein] + 2 NADPH in the cytosol. Fatty-acyl-ACP synthase (n-C14:0ACP), reversed, no gene assigned.
- Dodecanoyl-ACP (n-C12:0ACP) + H+ + Malonyl-[acyl-carrier protein] => 3-Oxotetradecanoyl-[acyl-carrier protein] + acyl carrier protein + CO2 in the cytosol. 3-oxoacyl-[acyl-carrier-protein] synthase (n-C14:0) (EC 2.3.1.41), encoded by (WGW_RS17745 and WGW_RS17725) or WGW_RS11630.
- 3-Oxotetradecanoyl-[acyl-carrier protein] + H+ + NADPH <=> (R)-3-Hydroxytetradecanoyl-[acyl-carrier protein] + NADP+ in the cytosol. 3-oxoacyl-[acyl-carrier-protein] reductase (n-C14:0) (EC 1.1.1.100), encoded by WGW_RS13550 or WGW_RS17735 or WGW_RS01490.
- (R)-3-Hydroxytetradecanoyl-[acyl-carrier protein] => H2O + trans-Tetradec-2-enoyl-[acyl-carrier protein] in the cytosol. 3-hydroxyacyl-[acyl-carrier-protein] dehydratase (n-C14:0) (EC 4.2.1.59), no gene assigned.
- H+ + NADH + trans-Tetradec-2-enoyl-[acyl-carrier protein] => Myristoyl-ACP (n-C14:0ACP) + NAD+ in the cytosol. enoyl-[acyl-carrier-protein] reductase (NADH) (n-C14:0) (EC 1.3.1.9), encoded by WGW_RS16580.
- H+ + Malonyl-[acyl-carrier protein] + Myristoyl-ACP (n-C14:0ACP) => 3-Oxohexadecanoyl-[acyl-carrier protein] + acyl carrier protein + CO2 in the cytosol. 3-oxoacyl-[acyl-carrier-protein] synthase (n-C16:0) (EC 2.3.1.41), encoded by (WGW_RS17725 and WGW_RS17745) or WGW_RS11630.
- 3-Oxohexadecanoyl-[acyl-carrier protein] + H+ + NADPH <=> R-3-hydroxypalmitoyl-[acyl-carrier protein] + NADP+ in the cytosol. 3-oxoacyl-[acyl-carrier-protein] reductase (n-C16:0) (EC 1.1.1.100), encoded by WGW_RS13550 or WGW_RS17735 or WGW_RS01490.
- R-3-hydroxypalmitoyl-[acyl-carrier protein] => H2O + trans-Hexadec-2-enoyl-[acyl-carrier protein] in the cytosol. 3-hydroxyacyl-[acyl-carrier-protein] dehydratase (n-C16:0) (EC 4.2.1.59), no gene assigned.
- H+ + NADH + trans-Hexadec-2-enoyl-[acyl-carrier protein] => NAD+ + Palmitoyl-ACP (n-C16:0ACP) in the cytosol. enoyl-[acyl-carrier-protein] reductase (NADH) (n-C16:0) (EC 1.3.1.9), encoded by WGW_RS16580.
- H+ + Malonyl-[acyl-carrier protein] + Palmitoyl-ACP (n-C16:0ACP) => 3-Oxooctadecanoyl-[acyl-carrier protein] + acyl carrier protein + CO2 in the cytosol. 3-oxoacyl-[acyl-carrier-protein] synthase (n-C18:0) (EC 2.3.1.41), encoded by WGW_RS17745 and WGW_RS17725.
- 3-Oxooctadecanoyl-[acyl-carrier protein] + H+ + NADPH <=> (R)-3-Hydroxyoctadecanoyl-[acyl-carrier protein] + NADP+ in the cytosol. 3-oxoacyl-[acyl-carrier-protein] reductase (n-C18:0) (EC 1.1.1.100), encoded by WGW_RS13550 or WGW_RS17735 or WGW_RS01490.
- (R)-3-Hydroxyoctadecanoyl-[acyl-carrier protein] => H2O + trans-octadec-2-enoyl-[acyl-carrier protein] in the cytosol. 3-hydroxyacyl-[acyl-carrier-protein] dehydratase (n-C18:0) (EC 4.2.1.59), no gene assigned.
- H+ + NADH + trans-octadec-2-enoyl-[acyl-carrier protein] => NAD+ + Octadecanoyl-ACP (n-C18:0ACP) in the cytosol. enoyl-[acyl-carrier-protein] reductase (NADH) (n-C18:0) (EC 1.3.1.9), encoded by WGW_RS16580.
- H+ + Malonyl-[acyl-carrier protein] + Octanoyl-ACP (n-C8:0ACP) => 3-Oxodecanoyl-[acyl-carrier protein] + acyl carrier protein + CO2 in the cytosol. 3-oxoacyl-[acyl-carrier-protein] synthase (n-C10:0) (EC 2.3.1.41), encoded by (WGW_RS17745 and WGW_RS17725) or WGW_RS11630.
- 3-Oxodecanoyl-[acyl-carrier protein] + H+ + NADPH <=> (R)-3-Hydroxydecanoyl-[acyl-carrier protein] + NADP+ in the cytosol. 3-oxoacyl-[acyl-carrier-protein] reductase (n-C10:0) (EC 1.1.1.100), encoded by WGW_RS13550 or WGW_RS17735 or WGW_RS01490.
- (R)-3-Hydroxydecanoyl-[acyl-carrier protein] => H2O + trans-Dec-2-enoyl-[acyl-carrier protein] in the cytosol. 3-hydroxyacyl-[acyl-carrier-protein] dehydratase (n-C10:0) (EC 4.2.1.59), no gene assigned.
- H+ + NADH + trans-Dec-2-enoyl-[acyl-carrier protein] => Decanoyl-ACP (n-C10:0ACP) + NAD+ in the cytosol. enoyl-[acyl-carrier-protein] reductase (NADH) (n-C10:0) (EC 1.3.1.9), encoded by WGW_RS16580.
- Decanoyl-ACP (n-C10:0ACP) + H+ + Malonyl-[acyl-carrier protein] => 3-Oxododecanoyl-[acyl-carrier protein] + acyl carrier protein + CO2 in the cytosol. 3-oxoacyl-[acyl-carrier-protein] synthase (n-C12:0) (EC 2.3.1.41), encoded by (WGW_RS17725 and WGW_RS17745) or WGW_RS11630.
- 3-Oxododecanoyl-[acyl-carrier protein] + H+ + NADPH <=> (R)-3-Hydroxydodecanoyl-[acyl-carrier protein] + NADP+ in the cytosol. 3-oxoacyl-[acyl-carrier-protein] reductase (n-C12:0) (EC 1.1.1.100), encoded by WGW_RS13550 or WGW_RS17735 or WGW_RS01490.
- (R)-3-Hydroxydodecanoyl-[acyl-carrier protein] => H2O + trans-Dodec-2-enoyl-[acyl-carrier protein] in the cytosol. 3-hydroxyacyl-[acyl-carrier-protein] dehydratase (n-C12:0) (EC 4.2.1.59), no gene assigned.
- H+ + NADH + trans-Dodec-2-enoyl-[acyl-carrier protein] => Dodecanoyl-ACP (n-C12:0ACP) + NAD+ in the cytosol. enoyl-[acyl-carrier-protein] reductase (NADH) (n-C12:0) (EC 1.3.1.9), encoded by WGW_RS16580.
- 10-methyl-dodecanoyl-ACP + H+ + Malonyl-[acyl-carrier protein] => 12-methyl-3-oxo-tetra-decanoyl-ACP + acyl carrier protein + CO2 in the cytosol. 10-methyl-dodecanoyl-ACPmalonyl-[acyl-carrier-protein] C-acyltransferase (decarboxylating) (EC 2.3.1.41), encoded by WGW_RS17725 and WGW_RS17745.
- 12-methyl-3-oxo-tetra-decanoyl-ACP + H+ + NADPH <=> 12-methyl-3-hydroxy-tetra-decanoyl-ACP + NADP+ in the cytosol. 12-methyl-3-oxo-tetra-decanoyl-ACPNADP+ oxidoreductase (EC 1.1.1.100), encoded by WGW_RS13550 or WGW_RS17735 or WGW_RS01490.
- 12-methyl-3-hydroxy-tetra-decanoyl-ACP => 12-methyl-trans-tetra-dec-2-enoyl-ACP + H2O in the cytosol. 12-methyl-3-hydroxy-tetra-decanoyl-ACP hydro-lyase (EC 4.2.1.59), no gene assigned.
- 12-methyl-trans-tetra-dec-2-enoyl-ACP + H+ + NADH => 12-methyl-tetra-decanoyl-ACP + NAD+ in the cytosol. 12-methyl-trans-tetra-dec-2-enoyl-ACPNAD+ oxidoreductase (A-specific) (EC 1.3.1.9), encoded by WGW_RS16580.
- 12-methyl-tetra-decanoyl-ACP + H+ + Malonyl-[acyl-carrier protein] => 14-methyl-3-oxo-hexa-decanoyl-ACP + acyl carrier protein + CO2 in the cytosol. 12-methyl-tetra-decanoyl-ACPmalonyl-[acyl-carrier-protein] C-acyltransferase (decarboxylating) (EC 2.3.1.41), encoded by WGW_RS17745 and WGW_RS17725.
- 14-methyl-3-oxo-hexa-decanoyl-ACP + H+ + NADPH <=> 14-methyl-3-hydroxy-hexa-decanoyl-ACP + NADP+ in the cytosol. 14-methyl-3-oxo-hexa-decanoyl-ACPNADP+ oxidoreductase (EC 1.1.1.100), encoded by WGW_RS13550 or WGW_RS17735 or WGW_RS01490.
- 14-methyl-3-hydroxy-hexa-decanoyl-ACP => 14-methyl-trans-hexa-dec-2-enoyl-ACP + H2O in the cytosol. 14-methyl-3-hydroxy-hexa-decanoyl-ACP hydro-lyase (EC 4.2.1.59), no gene assigned.
- 14-methyl-trans-hexa-dec-2-enoyl-ACP + H+ + NADH => 14-methyl-hexa-decanoyl-ACP + NAD+ in the cytosol. 14-methyl-trans-hexa-dec-2-enoyl-ACPNAD+ oxidoreductase (A-specific) (EC 1.3.1.9), encoded by WGW_RS16580.
- 11-methyl-dodecanoyl-ACP + H+ + Malonyl-[acyl-carrier protein] => 13-methyl-3-oxo-tetra-decanoyl-ACP + acyl carrier protein + CO2 in the cytosol. 11-methyl-dodecanoyl-ACPmalonyl-[acyl-carrier-protein] C-acyltransferase (decarboxylating) (EC 2.3.1.41), encoded by WGW_RS17725 and WGW_RS17745.
- 13-methyl-3-oxo-tetra-decanoyl-ACP + H+ + NADPH <=> 13-methyl-3-hydroxy-tetra-decanoyl-ACP + NADP+ in the cytosol. 13-methyl-3-oxo-tetra-decanoyl-ACPNADP+ oxidoreductase (EC 1.1.1.100), encoded by WGW_RS13550 or WGW_RS17735 or WGW_RS01490.
- 13-methyl-3-hydroxy-tetra-decanoyl-ACP => 13-methyl-trans-tetra-dec-2-enoyl-ACP + H2O in the cytosol. 13-methyl-3-hydroxy-tetra-decanoyl-ACP hydro-lyase (EC 4.2.1.59), no gene assigned.
- 13-methyl-trans-tetra-dec-2-enoyl-ACP + H+ + NADH => 13-methyl-tetra-decanoyl-ACP + NAD+ in the cytosol. 13-methyl-trans-tetra-dec-2-enoyl-ACPNAD+ oxidoreductase (A-specific) (EC 1.3.1.9), encoded by WGW_RS16580.
- 13-methyl-tetra-decanoyl-ACP + H+ + Malonyl-[acyl-carrier protein] => 15-methyl-3-oxo-hexa-decanoyl-ACP + acyl carrier protein + CO2 in the cytosol. 13-methyl-tetra-decanoyl-ACPmalonyl-[acyl-carrier-protein] C-acyltransferase (decarboxylating) (EC 2.3.1.41), encoded by WGW_RS17725 and WGW_RS17745.
- 15-methyl-3-oxo-hexa-decanoyl-ACP + H+ + NADPH <=> 15-methyl-3-hydroxy-hexa-decanoyl-ACP + NADP+ in the cytosol. 15-methyl-3-oxo-hexa-decanoyl-ACPNADP+ oxidoreductase (EC 1.1.1.100), encoded by WGW_RS01490 or WGW_RS17735 or WGW_RS13550.
- 15-methyl-3-hydroxy-hexa-decanoyl-ACP => 15-methyl-trans-hexa-dec-2-enoyl-ACP + H2O in the cytosol. 15-methyl-3-hydroxy-hexa-decanoyl-ACP hydro-lyase (EC 4.2.1.59), no gene assigned.
- 15-methyl-trans-hexa-dec-2-enoyl-ACP + H+ + NADH => 15-methyl-hexa-decanoyl-ACP + NAD+ in the cytosol. 15-methyl-trans-hexa-dec-2-enoyl-ACPNAD+ oxidoreductase (A-specific) (EC 1.3.1.9), encoded by WGW_RS16580.
- 12-methyl-tridecanoyl-ACP + H+ + Malonyl-[acyl-carrier protein] => 14-methyl-3-oxo-pentadecanoyl-ACP + acyl carrier protein + CO2 in the cytosol. 12-methyl-tridecanoyl-ACPmalonyl-[acyl-carrier-protein] C-acyltransferase (decarboxylating) (EC 2.3.1.41), encoded by WGW_RS17745 and WGW_RS17725.
- 14-methyl-3-oxo-pentadecanoyl-ACP + H+ + NADPH <=> 14-methyl-3-hydroxy-pentadecanoyl-ACP + NADP+ in the cytosol. 14-methyl-3-oxo-pentadecanoyl-ACPNADP+ oxidoreductase (EC 1.1.1.100), encoded by WGW_RS13550 or WGW_RS17735 or WGW_RS01490.
- 2-methylpropionyl-ACP,isobutyryl-ACP + H+ + Malonyl-[acyl-carrier protein] => 4-methyl-3-oxo-pentanoyl-ACP + acyl carrier protein + CO2 in the cytosol. 2-methylpropionyl-ACPmalonyl-[acyl-carrier-protein] C-acyltransferase (decarboxylating) (EC 2.3.1.41), encoded by WGW_RS17725 and WGW_RS17745.
- 4-methyl-3-oxo-pentanoyl-ACP + H+ + NADPH <=> 4-methyl-3-hydroxy-pentanoyl-ACP + NADP+ in the cytosol. 4-methyl-3-oxo-pentanoyl-ACPNADP+ oxidoreductase (EC 1.1.1.100), encoded by WGW_RS17735 or WGW_RS01490 or WGW_RS13550.
- 3-methylbutanoyl-ACP,isovaleryl-ACP + H+ + Malonyl-[acyl-carrier protein] => 5-methyl-3-oxo-hexanoyl-ACP + acyl carrier protein + CO2 in the cytosol. 3-methylbutanoyl-ACPmalonyl-[acyl-carrier-protein] C-acyltransferase (decarboxylating) (EC 2.3.1.41), encoded by WGW_RS17725 and WGW_RS17745.
- 5-methyl-3-oxo-hexanoyl-ACP + H+ + NADPH <=> 5-methyl-3-hydroxy-hexanoyl-ACP + NADP+ in the cytosol. 5-methyl-3-oxo-hexanoyl-ACPNADP+ oxidoreductase (EC 1.1.1.100), encoded by WGW_RS17735 or WGW_RS01490 or WGW_RS13550.
- 5-methyl-3-hydroxy-hexanoyl-ACP => 5-methyl-trans-hex-2-enoyl-ACP + H2O in the cytosol. 5-methyl-3-hydroxy-hexanoyl-ACP hydro-lyase (EC 4.2.1.59), no gene assigned.
- 5-methyl-trans-hex-2-enoyl-ACP + H+ + NADH => 5-methyl-hexanoyl-ACP + NAD+ in the cytosol. 5-methyl-trans-hex-2-enoyl-ACPNAD+ oxidoreductase (A-specific) (EC 1.3.1.9), encoded by WGW_RS16580.
- 5-methyl-hexanoyl-ACP + H+ + Malonyl-[acyl-carrier protein] => 7-methyl-3-oxo-octanoyl-ACP + acyl carrier protein + CO2 in the cytosol. 5-methyl-hexanoyl-ACPmalonyl-[acyl-carrier-protein] C-acyltransferase (decarboxylating) (EC 2.3.1.41), encoded by WGW_RS17745 and WGW_RS17725.
- 7-methyl-3-oxo-octanoyl-ACP + H+ + NADPH <=> 7-methyl-3-hydroxy-octanoyl-ACP + NADP+ in the cytosol. 7-methyl-3-oxo-octanoyl-ACPNADP+ oxidoreductase (EC 1.1.1.100), encoded by WGW_RS13550 or WGW_RS01490 or WGW_RS17735.
- 7-methyl-3-hydroxy-octanoyl-ACP => 7-methyl-trans-oct-2-enoyl-ACP + H2O in the cytosol. 7-methyl-3-hydroxy-octanoyl-ACP hydro-lyase (EC 4.2.1.59), no gene assigned.
- 7-methyl-trans-oct-2-enoyl-ACP + H+ + NADH => 7-methyl-octanoyl-ACP + NAD+ in the cytosol. 7-methyl-trans-oct-2-enoyl-ACPNAD+ oxidoreductase (A-specific) (EC 1.3.1.9), encoded by WGW_RS16580.
- 7-methyl-octanoyl-ACP + H+ + Malonyl-[acyl-carrier protein] => 9-methyl-3-oxo-decanoyl-ACP + acyl carrier protein + CO2 in the cytosol. 7-methyl-octanoyl-ACPmalonyl-[acyl-carrier-protein] C-acyltransferase (decarboxylating) (EC 2.3.1.41), encoded by WGW_RS17725 and WGW_RS17745.
- 9-methyl-3-oxo-decanoyl-ACP + H+ + NADPH <=> 9-methyl-3-hydroxy-decanoyl-ACP + NADP+ in the cytosol. 9-methyl-3-oxo-decanoyl-ACPNADP+ oxidoreductase (EC 1.1.1.100), encoded by WGW_RS01490 or WGW_RS17735 or WGW_RS13550.
- 9-methyl-3-hydroxy-decanoyl-ACP => 9-methyl-trans-dec-2-enoyl-ACP + H2O in the cytosol. 9-methyl-3-hydroxy-decanoyl-ACP hydro-lyase (EC 4.2.1.59), no gene assigned.
- 9-methyl-trans-dec-2-enoyl-ACP + H+ + NADH => 9-methyl-decanoyl-ACP + NAD+ in the cytosol. 9-methyl-trans-dec-2-enoyl-ACPNAD+ oxidoreductase (A-specific) (EC 1.3.1.9), encoded by WGW_RS16580.
- 9-methyl-decanoyl-ACP + H+ + Malonyl-[acyl-carrier protein] => 11-methyl-3-oxo-dodecanoyl-ACP + acyl carrier protein + CO2 in the cytosol. 9-methyl-decanoyl-ACPmalonyl-[acyl-carrier-protein] C-acyltransferase (decarboxylating) (EC 2.3.1.41), encoded by WGW_RS17745 and WGW_RS17725.
- 11-methyl-3-oxo-dodecanoyl-ACP + H+ + NADPH <=> 11-methyl-3-hydroxy-dodecanoyl-ACP + NADP+ in the cytosol. 11-methyl-3-oxo-dodecanoyl-ACPNADP+ oxidoreductase (EC 1.1.1.100), encoded by WGW_RS13550 or WGW_RS17735 or WGW_RS01490.
- 11-methyl-3-hydroxy-dodecanoyl-ACP => 11-methyl-trans-dodec-2-enoyl-ACP + H2O in the cytosol. 11-methyl-3-hydroxy-dodecanoyl-ACP hydro-lyase (EC 4.2.1.59), no gene assigned.
- 11-methyl-trans-dodec-2-enoyl-ACP + H+ + NADH => 11-methyl-dodecanoyl-ACP + NAD+ in the cytosol. 11-methyl-trans-dodec-2-enoyl-ACPNAD+ oxidoreductase (A-specific) (EC 1.3.1.9), encoded by WGW_RS16580.
- 2-methylbutanoyl-ACP,2-methylbutyryl-ACP + H+ + Malonyl-[acyl-carrier protein] => 4-methyl-3-oxo-hexanoyl-ACP + acyl carrier protein + CO2 in the cytosol. 4-methyl-3-oxo-hexanoyl-ACPmalonyl-[acyl-carrier-protein] C-acyltransferase (decarboxylating) (EC 2.3.1.41), encoded by WGW_RS17725 and WGW_RS17745.
- 4-methyl-3-oxo-hexanoyl-ACP + H+ + NADPH <=> 4-methyl-3-hydroxy-hexanoyl-ACP + NADP+ in the cytosol. 4-methyl-3-oxo-hexanoyl-ACPNADP+ oxidoreductase (EC 1.1.1.100), encoded by WGW_RS01490 or WGW_RS17735 or WGW_RS13550.
- 4-methyl-3-hydroxy-hexanoyl-ACP => 4-methyl-trans-hex-2-enoyl-ACP + H2O in the cytosol. 4-methyl-3-hydroxy-hexanoyl-ACP hydro-lyase (EC 4.2.1.59), no gene assigned.
- 4-methyl-trans-hex-2-enoyl-ACP + H+ + NADH => 4-methyl-hexanoyl-ACP + NAD+ in the cytosol. 4-methyl-trans-hex-2-enoyl-ACPNAD+ oxidoreductase (A-specific) (EC 1.3.1.9), encoded by WGW_RS16580.
- 4-methyl-hexanoyl-ACP + H+ + Malonyl-[acyl-carrier protein] => 6-methyl-3-oxo-octanoyl-ACP + acyl carrier protein + CO2 in the cytosol. 4-methyl-hexanoyl-ACPmalonyl-[acyl-carrier-protein] C-acyltransferase (decarboxylating) (EC 2.3.1.41), encoded by WGW_RS17745 and WGW_RS17725.
- 6-methyl-3-oxo-octanoyl-ACP + H+ + NADPH <=> 6-methyl-3-hydroxy-octanoyl-ACP + NADP+ in the cytosol. 6-methyl-3-oxo-octanoyl-ACPNADP+ oxidoreductase (EC 1.1.1.100), encoded by WGW_RS17735 or WGW_RS01490 or WGW_RS13550.
- 6-methyl-3-hydroxy-octanoyl-ACP => 6-methyl-trans-oct-2-enoyl-ACP + H2O in the cytosol. 6-methyl-3-hydroxy-octanoyl-ACP hydro-lyase (EC 4.2.1.59), no gene assigned.
- 6-methyl-trans-oct-2-enoyl-ACP + H+ + NADH => 6-methyl-octanoyl-ACP + NAD+ in the cytosol. 6-methyl-trans-oct-2-enoyl-ACPNAD+ oxidoreductase (A-specific) (EC 1.3.1.9), encoded by WGW_RS16580.
- 6-methyl-octanoyl-ACP + H+ + Malonyl-[acyl-carrier protein] => 8-methyl-3-oxo-decanoyl-ACP + acyl carrier protein + CO2 in the cytosol. 6-methyl-octanoyl-ACPmalonyl-[acyl-carrier-protein] C-acyltransferase (decarboxylating) (EC 2.3.1.41), encoded by WGW_RS17725 and WGW_RS17745.
- 8-methyl-3-oxo-decanoyl-ACP + H+ + NADPH <=> 8-methyl-3-hydroxy-decanoyl-ACP + NADP+ in the cytosol. 8-methyl-3-oxo-decanoyl-ACPNADP+ oxidoreductase (EC 1.1.1.100), encoded by WGW_RS17735 or WGW_RS01490 or WGW_RS13550.
- 8-methyl-3-hydroxy-decanoyl-ACP => 8-methyl-trans-dec-2-enoyl-ACP + H2O in the cytosol. 8-methyl-3-hydroxy-decanoyl-ACP hydro-lyase (EC 4.2.1.59), no gene assigned.
- 8-methyl-trans-dec-2-enoyl-ACP + H+ + NADH => 8-methyl-decanoyl-ACP + NAD+ in the cytosol. 8-methyl-trans-dec-2-enoyl-ACPNAD+ oxidoreductase (A-specific) (EC 1.3.1.9), encoded by WGW_RS16580.
- 8-methyl-decanoyl-ACP + H+ + Malonyl-[acyl-carrier protein] => 10-methyl-3-oxo-dodecanoyl-ACP + acyl carrier protein + CO2 in the cytosol. 8-methyl-decanoyl-ACPmalonyl-[acyl-carrier-protein] C-acyltransferase (decarboxylating) (EC 2.3.1.41), encoded by WGW_RS17745 and WGW_RS17725.
- 10-methyl-3-oxo-dodecanoyl-ACP + H+ + NADPH <=> 10-methyl-3-hydroxy-dodecanoyl-ACP + NADP+ in the cytosol. 10-methyl-3-oxo-dodecanoyl-ACPNADP+ oxidoreductase (EC 1.1.1.100), encoded by WGW_RS13550 or WGW_RS17735 or WGW_RS01490.
- 10-methyl-3-hydroxy-dodecanoyl-ACP => 10-methyl-trans-dodec-2-enoyl-ACP + H2O in the cytosol. 10-methyl-3-hydroxy-dodecanoyl-ACP hydro-lyase (EC 4.2.1.59), no gene assigned.
- 10-methyl-trans-dodec-2-enoyl-ACP + H+ + NADH => 10-methyl-dodecanoyl-ACP + NAD+ in the cytosol. 10-methyl-trans-dodec-2-enoyl-ACPNAD+ oxidoreductase (A-specific) (EC 1.3.1.9), encoded by WGW_RS16580.
- 4-methyl-pentanoyl-ACP + H+ + Malonyl-[acyl-carrier protein] => 6-methyl-3-oxo-heptanoyl-ACP + acyl carrier protein + CO2 in the cytosol. 4-methyl-pentanoyl-ACPmalonyl-[acyl-carrier-protein] C-acyltransferase (decarboxylating) (EC 2.3.1.41), encoded by WGW_RS17725 and WGW_RS17745.
- 6-methyl-3-oxo-heptanoyl-ACP + H+ + NADPH <=> 6-methyl-3-hydroxy-heptanoyl-ACP + NADP+ in the cytosol. 6-methyl-3-oxo-heptanoyl-ACPNADP+ oxidoreductase (EC 1.1.1.100), encoded by WGW_RS13550 or WGW_RS17735 or WGW_RS01490.
- Butyryl-ACP (n-C4:0ACP) + H+ + Malonyl-[acyl-carrier protein] => 3-Oxohexanoyl-[acyl-carrier protein] + acyl carrier protein + CO2 in the cytosol. 3-oxoacyl-[acyl-carrier-protein] synthase (n-C6:0) (EC 2.3.1.41), encoded by (WGW_RS17725 and WGW_RS17745) or WGW_RS11630.
- 3-Oxohexanoyl-[acyl-carrier protein] + H+ + NADPH <=> (R)-3-Hydroxyhexanoyl-[acyl-carrier protein] + NADP+ in the cytosol. 3-oxoacyl-[acyl-carrier-protein] reductase (n-C6:0) (EC 1.1.1.100), encoded by WGW_RS13550 or WGW_RS17735 or WGW_RS01490.
- (R)-3-Hydroxyhexanoyl-[acyl-carrier protein] => H2O + trans-Hex-2-enoyl-[acyl-carrier protein] in the cytosol. 3-hydroxyacyl-[acyl-carrier-protein] dehydratase (n-C6:0) (EC 4.2.1.59), no gene assigned.
- H+ + NADH + trans-Hex-2-enoyl-[acyl-carrier protein] => Hexanoyl-ACP (n-C6:0ACP) + NAD+ in the cytosol. enoyl-[acyl-carrier-protein] reductase (NADH) (n-C6:0) (EC 1.3.1.9), encoded by WGW_RS16580.
- H+ + Hexanoyl-ACP (n-C6:0ACP) + Malonyl-[acyl-carrier protein] => 3-Oxooctanoyl-[acyl-carrier protein] + acyl carrier protein + CO2 in the cytosol. 3-oxoacyl-[acyl-carrier-protein] synthase (n-C8:0) (EC 2.3.1.41), encoded by (WGW_RS17725 and WGW_RS17745) or WGW_RS11630.
- 3-Oxooctanoyl-[acyl-carrier protein] + H+ + NADPH <=> (R)-3-Hydroxyoctanoyl-[acyl-carrier protein] + NADP+ in the cytosol. 3-oxoacyl-[acyl-carrier-protein] reductase (n-C8:0) (EC 1.1.1.100), encoded by WGW_RS13550 or WGW_RS01490 or WGW_RS17735.
- (R)-3-Hydroxyoctanoyl-[acyl-carrier protein] => H2O + trans-Oct-2-enoyl-[acyl-carrier protein] in the cytosol. 3-hydroxyacyl-[acyl-carrier-protein] dehydratase (n-C8:0) (EC 4.2.1.59), no gene assigned.
- H+ + NADH + trans-Oct-2-enoyl-[acyl-carrier protein] => NAD+ + Octanoyl-ACP (n-C8:0ACP) in the cytosol. enoyl-[acyl-carrier-protein] reductase (NADH) (n-C8:0) (EC 1.3.1.9), encoded by WGW_RS16580.
- 6-methyl-heptanoyl-ACP + H+ + Malonyl-[acyl-carrier protein] => 8-methyl-3-oxo-nonanoyl-ACP + acyl carrier protein + CO2 in the cytosol. 6-methyl-heptanoyl-ACPmalonyl-[acyl-carrier-protein] C-acyltransferase (decarboxylating) (EC 2.3.1.41), encoded by WGW_RS17745 and WGW_RS17725.
- 8-methyl-3-oxo-nonanoyl-ACP + H+ + NADPH <=> 8-methyl-3-hydroxy-nonanoyl-ACP + NADP+ in the cytosol. 8-methyl-3-oxo-nonanoyl-ACPNADP+ oxidoreductase (EC 1.1.1.100), encoded by WGW_RS01490 or WGW_RS17735 or WGW_RS13550.
- 8-methyl-nonanoyl-ACP + H+ + Malonyl-[acyl-carrier protein] => 10-methyl-3-oxo-undecanoyl-ACP + acyl carrier protein + CO2 in the cytosol. 8-methyl-nonanoyl-ACPmalonyl-[acyl-carrier-protein] C-acyltransferase (decarboxylating) (EC 2.3.1.41), encoded by WGW_RS17745 and WGW_RS17725.
- 10-methyl-3-oxo-undecanoyl-ACP + H+ + NADPH <=> 10-methyl-3-hydroxy-undecanoyl-ACP + NADP+ in the cytosol. 10-methyl-3-oxo-undecanoyl-ACPNADP+ oxidoreductase (EC 1.1.1.100), encoded by WGW_RS17735 or WGW_RS01490 or WGW_RS13550.
- Acetyl-ACP + H+ + Malonyl-[acyl-carrier protein] => acyl carrier protein + Acetoacetyl-ACP + CO2 in the cytosol. beta-ketoacyl-ACP synthase (EC 2.3.1.41), encoded by (WGW_RS17745 and WGW_RS17725) or WGW_RS11630.
- Acetoacetyl-ACP + H+ + NADPH <=> (3R)-3-Hydroxyacyl-[acyl-carrier protein] + NADP+ in the cytosol. 3-oxoacyl-[acyl-carrier-protein] reductase (n-C4:0) (EC 1.1.1.100), encoded by WGW_RS13550 or WGW_RS17735 or WGW_RS01490.
- (3R)-3-Hydroxyacyl-[acyl-carrier protein] => But-2-enoyl-[acyl-carrier protein] + H2O in the cytosol. 3-hydroxyacyl-[acyl-carrier-protein] dehydratase (n-C4:0) (EC 4.2.1.59), no gene assigned.
- But-2-enoyl-[acyl-carrier protein] + H+ + NADH => Butyryl-ACP (n-C4:0ACP) + NAD+ in the cytosol. enoyl-[acyl-carrier-protein] reductase (NADH) (n-C4:0) (EC 1.3.1.9), encoded by WGW_RS16580.
- 12-methyl-trans-tridec-2-enoyl-ACP + H+ + NADH => 12-methyl-tridecanoyl-ACP + NAD+ in the cytosol. 12-methyl-trans-tridec-2-enoyl-ACPNAD+ oxidoreductase (A-specific) (EC 1.3.1.9), encoded by WGW_RS16580.
- 14-methyl-trans-pentadec-2-enoyl-ACP + H+ + NADH => 14-methyl-pentadecanoyl-ACP + NAD+ in the cytosol. 14-methyl-trans-pentadec-2-enoyl-ACPNAD+ oxidoreductase (A-specific) (EC 1.3.1.9), encoded by WGW_RS16580.
- 4-methyl-trans-pent-2-enoyl-ACP + H+ + NADH => 4-methyl-pentanoyl-ACP + NAD+ in the cytosol. 4-methyl-trans-pent-2-enoyl-ACPNAD+ oxidoreductase (A-specific) (EC 1.3.1.9), encoded by WGW_RS16580.
- 6-methyl-trans-hept-2-enoyl-ACP + H+ + NADH => 6-methyl-heptanoyl-ACP + NAD+ in the cytosol. 6-methyl-trans-hept-2-enoyl-ACPNAD+ oxidoreductase (A-specific) (EC 1.3.1.9), encoded by WGW_RS16580.
- 8-methyl-trans-non-2-enoyl-ACP + H+ + NADH => 8-methyl-nonanoyl-ACP + NAD+ in the cytosol. 8-methyl-trans-non-2-enoyl-ACPNAD+ oxidoreductase (A-specific) (EC 1.3.1.9), encoded by WGW_RS16580.
- 2-Methylprop-2-enoyl-CoA + H2O => (S)-3-Hydroxyisobutyryl-CoA in the cytosol. 3-hydroxyacyl-CoA dehydratase (3-hydroxyisobutyryl-CoA) (EC 4.2.1.17), encoded by WP_001683490.1 or WGW_RS03425 or WGW_RS11540.
- (R)-3-hydroxybutanoyl-CoA(4-) <=> crotonoyl-CoA(4-) + H2O in the cytosol. 3-hydroxyacyl-CoA ((R)-3-hydroxybutanoyl-CoA) (EC 4.2.1.55), encoded by WGW_RS01500.
- (S)-3-hydroxybutanoyl-CoA(4-) <=> crotonoyl-CoA(4-) + H2O in the cytosol. 3-hydroxyacyl-CoA dehydratase (3-hydroxybutanoyl-CoA) (EC 4.2.1.17), encoded by WP_001683490.1 or WGW_RS03425 or WGW_RS11540.
- 2-methylcrotonoyl-CoA(4-) + H2O <=> (2S,3S)-3-hydroxy-2-methylbutanoyl-CoA(4-) in the cytosol. 2-Methylprop-2-enoyl-CoA (2-Methylbut-2-enoyl-CoA) (EC 4.2.1.17), encoded by WGW_RS03425 or WP_001683490.1 or WGW_RS11540.
- (2S,3S)-3-hydroxy-2-methylbutanoyl-CoA(4-) + NAD+ <=> 2-methylacetoacetyl-CoA(4-) + H+ + NADH in the cytosol. 3-hydroxyacyl-CoA dehydrogenase (2-Methylacetoacetyl-CoA) (EC 1.1.1.35), encoded by (unknown gene and (WGW_RS11540 or WGW_RS03425)) or (WGW_RS11540 or WGW_RS03425).
- ATP + CoA + tetradecanoate (n-C14:0) => AMP + Diphosphate + Tetradecanoyl-CoA (n-C14:0CoA) in the cytosol. Fatty-Acid- Coenzyme A Ligase (Tetradecanoate) (EC 6.2.1.3), encoded by WGW_RS14485 or WP_001443143.1.
- ATP + CoA + Hexadecanoate (n-C16:0) => AMP + Palmitoyl-CoA (n-C16:0CoA) + Diphosphate in the cytosol. C160 Fatty Acid Activation (EC 6.2.1.3), encoded by WGW_RS14485 or WP_001443143.1.
- ATP + CoA + Hexadecenoate (n-C16:1) <=> AMP + Hexadecenoyl-CoA (n-C16:1CoA) + Diphosphate in the cytosol. Fatty-Acid- Coenzyme A Ligase (Hexadecenoate), encoded by WP_001443143.1 or WGW_RS14485.
- ATP + CoA + octadecanoate (n-C18:0) => AMP + Diphosphate + Stearoyl-CoA (n-C18:0CoA) in the cytosol. C180 Fatty Acid Activation (EC 6.2.1.3), encoded by WGW_RS14485 or WP_001443143.1.
- ATP + CoA + octadecenoate (n-C18:1) => AMP + Octadecenoyl-CoA (n-C18:1CoA) + Diphosphate in the cytosol. C181 Fatty Acid Activation (EC 6.2.1.3), encoded by WP_001443143.1 or WGW_RS14485.
- ATP + CoA + Fatty acid (Anteiso-C15:0) <=> fa4coa,Anteiso-C15:0 CoA Anteisopentadecanoyl-CoA + AMP + Diphosphate in the cytosol. fatty-acid--CoA ligase (ANTEISO15) (EC 6.2.1.3), encoded by WGW_RS14485 or WP_001443143.1.
- ATP + CoA + Fatty acid (Anteiso-C17:0) <=> fa12coa,Anteiso-C17:0 CoA Anteisoheptadecanoyl-CoA + AMP + Diphosphate in the cytosol. fatty-acid--CoA ligase (ANTEISO17) (EC 6.2.1.3), encoded by WGW_RS14485 or WP_001443143.1.
- ATP + CoA + Fatty acid (Iso-C14:0) <=> AMP + fa1coa,Iso-C14:0 CoA Isotetradecanoyl-CoA + Diphosphate in the cytosol. fatty-acid--CoA ligase (ISO14) (EC 6.2.1.3), encoded by WGW_RS14485 or WP_001443143.1.
- ATP + CoA + Fatty acid (Iso-C15:0) <=> AMP + fa3coa,Iso-C15:0 CoA Isopentadecanoyl-CoA + Diphosphate in the cytosol. fatty-acid--CoA ligase (ISO15) (EC 6.2.1.3), encoded by WGW_RS14485 or WP_001443143.1.
- ATP + CoA + Fatty acid (iso-C16:0) <=> AMP + fa6coa,Iso-C16:0 CoA Isohexadecanoyl-CoA + Diphosphate in the cytosol. fatty-acid--CoA ligase (ISO16) (EC 6.2.1.3), encoded by WGW_RS14485 or WP_001443143.1.
- ATP + CoA + Fatty acid (Iso-C17:0) <=> AMP + fa11coa, Iso-C17:0 CoA Isoheptadecanoyl-CoA + Diphosphate in the cytosol. fatty-acid--CoA ligase (ISO17) (EC 6.2.1.3), encoded by WP_001443143.1 or WGW_RS14485.
- Acetoacetyl-CoA + H+ + NADH <=> (S)-3-hydroxybutanoyl-CoA(4-) + NAD+ in the cytosol. 3-hydroxyacyl-CoA dehydrogenase (acetoacetyl-CoA) (EC 1.1.1.35), encoded by ((WGW_RS03425 or WGW_RS11540) and unknown gene) or (WGW_RS11540 or WGW_RS03425).
- 3-Oxohexanoyl-CoA + H+ + NADH <=> (S)-3-Hydroxyhexanoyl-CoA + NAD+ in the cytosol. 3-hydroxyacyl-CoA dehydrogenase (3-oxohexanoyl-CoA) (EC 1.1.1.35), encoded by ((WGW_RS11540 or WGW_RS03425) and unknown gene) or (WGW_RS11540 or WGW_RS03425).
- 3-Oxooctanoyl-CoA + H+ + NADH <=> (S)-3-Hydroxyoctanoyl-CoA + NAD+ in the cytosol. 3-hydroxyacyl-CoA dehydrogenase (3-oxooctanoyl-CoA) (EC 1.1.1.35), encoded by ((WGW_RS11540 or WGW_RS03425) and unknown gene) or (WGW_RS03425 or WGW_RS11540).
- (S)-3-Hydroxyoctanoyl-CoA <=> H2O + trans-Oct-2-enoyl-CoA in the cytosol. 3-hydroxyacyl-CoA dehydratase (3-hydroxyoctanoyl-CoA) (EC 4.2.1.17), encoded by WGW_RS11540 or WGW_RS03425 or WP_001683490.1.
- 3-Oxodecanoyl-CoA + H+ + NADH <=> (S)-3-Hydroxydecanoyl-CoA + NAD+ in the cytosol. 3-hydroxyacyl-CoA dehydrogenase (3-oxodecanoyl-CoA) (EC 1.1.1.35), encoded by ((WGW_RS11540 or WGW_RS03425) and unknown gene) or (WGW_RS11540 or WGW_RS03425).
- (S)-3-Hydroxydecanoyl-CoA <=> trans-Dec-2-enoyl-CoA + H2O in the cytosol. 3-hydroxyacyl-CoA dehydratase (3-hydroxydecanoyl-CoA) (EC 4.2.1.17), encoded by WGW_RS11540 or WGW_RS03425 or WP_001683490.1.
- 3-Oxododecanoyl-CoA + H+ + NADH <=> (S)-3-Hydroxydodecanoyl-CoA + NAD+ in the cytosol. 3-hydroxyacyl-CoA dehydrogenase (3-oxododecanoyl-CoA) (EC 1.1.1.35), encoded by (unknown gene and (WGW_RS11540 or WGW_RS03425)) or (WGW_RS11540 or WGW_RS03425).
- (S)-3-Hydroxydodecanoyl-CoA <=> trans-Dodec-2-enoyl-CoA + H2O in the cytosol. 3-hydroxyacyl-CoA dehydratase (3-hydroxydodecanoyl-CoA) (EC 4.2.1.17), encoded by WP_001683490.1 or WGW_RS03425 or WGW_RS11540.
- 3-Oxotetradecanoyl-CoA + H+ + NADH <=> (S)-3-Hydroxytetradecanoyl-CoA + NAD+ in the cytosol. 3-hydroxyacyl-CoA dehydrogenase (3-oxotetradecanoyl-CoA) (EC 1.1.1.35), encoded by ((WGW_RS03425 or WGW_RS11540) and unknown gene) or (WGW_RS11540 or WGW_RS03425).
- (S)-3-Hydroxytetradecanoyl-CoA <=> H2O + trans-Tetradec-2-enoyl-CoA in the cytosol. 3-hydroxyacyl-CoA dehydratase (3-hydroxytetradecanoyl-CoA) (EC 4.2.1.17), encoded by WGW_RS11540 or WP_001683490.1 or WGW_RS03425.
- 3-oxopalmitoyl-CoA(4-) + H+ + NADH <=> (S)-3-Hydroxyhexadecanoyl-CoA + NAD+ in the cytosol. 3-hydroxyacyl-CoA dehydrogenase (3-oxohexadecanoyl-CoA) (EC 1.1.1.35), encoded by (unknown gene and (WGW_RS03425 or WGW_RS11540)) or (WGW_RS03425 or WGW_RS11540).
- (S)-3-Hydroxyhexadecanoyl-CoA <=> H2O + trans-Hexadec-2-enoyl-CoA in the cytosol. 3-hydroxyacyl-CoA dehydratase (3-hydroxyhexadecanoyl-CoA) (EC 4.2.1.17), encoded by WP_001683490.1 or WGW_RS03425 or WGW_RS11540.
- (3S)-3-Hydroxyadipyl-CoA + NAD+ => H+ + NADH + 3-Oxoadipyl-CoA in the cytosol. 3-hydroxyadipyl-CoA dehydrogenase (NADH) (EC 1.1.1.35), encoded by (unknown gene and (WGW_RS03425 or WGW_RS11540)) or (WGW_RS11540 or WGW_RS03425).
- docosanoylcoa + H2O <=> CoA + Behenic acid + H+ in the cytosol. Palmitoyl Coenzyme A Hydrolase, encoded by WGW_RS21370 or WGW_RS12445.
- H2O + tetracosanoyl-CoA (n-C24:0CoA) <=> CoA + H+ + lignocerate in the cytosol. Palmitoyl Coenzyme A Hydrolase (EC 3.1.2.2), encoded by WGW_RS12445 or WGW_RS21370.
- H2O + nervonyl coenzyme A <=> CoA + H+ + nervonate in the cytosol. RE3237, encoded by WGW_RS12445 or WGW_RS21370.
- 11-cis-eicosenoyl-CoA + H2O <=> Eicosenoic acid + CoA + H+ in the cytosol. RE3238, encoded by WGW_RS12445 or WGW_RS21370.
- cis-13-docosenoyl-CoA + H2O <=> CoA + docosenoic acid (C22:1) + H+ in the cytosol. RE3239, encoded by WGW_RS21370 or WGW_RS12445.